Cardiolipin Biosynthesis CL(16:0/22:5(4Z,7Z,10Z,13Z,16Z)/16:1(9Z)/14:0) (SMP0207851)

Organism: Homo sapiens
Category: Metabolic

Description
Cardiolipin (CL) is an important component of the inner mitochondrial membrane where it constitutes about 20% of the total lipid composition. It is essential for the optimal function of numerous enzymes that are involved in mitochondrial energy metabolism (Wikipedia). Cardiolipin biosynthesis occurs mainly in the mitochondria, but there also exists an alternative synthesis route for CDP-diacylglycerol that takes place in the endoplasmic reticulum. This second route may supplement this pathway. All membrane-localized enzymes are coloured dark green in the image. First, dihydroxyacetone phosphate (or glycerone phosphate) from glycolysis is used by the cytosolic enzyme glycerol-3-phosphate dehydrogenase [NAD(+)] to synthesize sn-glycerol 3-phosphate. Second, the mitochondrial outer membrane enzyme glycerol-3-phosphate acyltransferase esterifies an acyl-group to the sn-1 position of sn-glycerol 3-phosphate to form 1-acyl-sn-glycerol 3-phosphate (lysophosphatidic acid or LPA). Third, the enzyme 1-acyl-sn-glycerol-3-phosphate acyltransferase converts LPA into phosphatidic acid (PA or 1,2-diacyl-sn-glycerol 3-phosphate) by esterifying an acyl-group to the sn-2 position of the glycerol backbone. PA is then transferred to the inner mitochondrial membrane to continue cardiolipin synthesis. Fourth, magnesium-dependent phosphatidate cytidylyltransferase catalyzes the conversion of PA into CDP-diacylglycerol. Fifth, CDP-diacylglycerol--glycerol-3-phosphate 3-phosphatidyltransferase synthesizes phosphatidylglycerophosphate (PGP). Sixth, phosphatidylglycerophosphatase and protein-tyrosine phosphatase dephosphorylates PGP to form phosphatidylglycerol (PG). Last, cardiolipin synthase catalyzes the synthesis of cardiolipin by transferring a phosphatidyl group from a second CDP-diacylglycerol to PG. It requires a divalent metal cation cofactor.

Proteins
Glycerol-3-phosphate dehydrogenase [NAD(+)], cytoplasmic (GPD1, P21695); 1-Acyl-sn-glycerol-3-phosphate acyltransferase epsilon (AGPAT5, Q9NUQ2); Phosphatidate cytidylyltransferase 2 (CDS2, O95674); CDP-diacylglycerol--glycerol-3-phosphate 3-phosphatidyltransferase, mitochondrial (PGS1, Q32NB8); Phosphatidylglycerophosphatase and protein-tyrosine phosphatase 1 (PTPMT1, Q8WUK0); Cardiolipin synthase (CRLS1, Q9UJA2); Glycerol-3-phosphate acyltransferase

Genes in the diagram
GPAM

Metabolites
CDP-DG(16:0/22:5(4Z,7Z,10Z,13Z,16Z)); CDP-DG(16:1(9Z)/14:0); Coenzyme A; Cytidine monophosphate; Cytidine triphosphate; Dihydroxyacetone phosphate; Glycerol 3-phosphate; Hydrogen Ion; LysoPA(16:0/0:0); NAD; NADH; Osbondoyl-CoA; PA(16:0/22:5(4Z,7Z,10Z,13Z,16Z)); PG(16:0/16:0); PGP(16:0/22:5(4Z,7Z,10Z,13Z,16Z)); Phosphate; Pyrophosphate; Water

Reactions among these elements
1. Dihydroxyacetone phosphate + NADH => Glycerol 3-phosphate + NAD; enzyme: Glycerol-3-phosphate dehydrogenase [NAD(+)], cytoplasmic (GPD1)
2. LysoPA(16:0/0:0) + Osbondoyl-CoA => PA(16:0/22:5(4Z,7Z,10Z,13Z,16Z)) + Coenzyme A; enzyme: 1-Acyl-sn-glycerol-3-phosphate acyltransferase epsilon (AGPAT5)
3. Cytidine triphosphate + PA(16:0/22:5(4Z,7Z,10Z,13Z,16Z)) => Pyrophosphate + CDP-DG(16:0/22:5(4Z,7Z,10Z,13Z,16Z)); enzyme: Phosphatidate cytidylyltransferase 2 (CDS2)
4. CDP-DG(16:0/22:5(4Z,7Z,10Z,13Z,16Z)) + Glycerol 3-phosphate => PGP(16:0/22:5(4Z,7Z,10Z,13Z,16Z)) + Cytidine monophosphate; enzyme: CDP-diacylglycerol--glycerol-3-phosphate 3-phosphatidyltransferase, mitochondrial (PGS1)

References
PMID 16678169, PMID 21173190, PMID 22409430, PMID 16460752, PMID 24549054, PMID 7772607, PMID 14702039, PMID 17974005